657318.4 (emmamglass/PATHGENN), a genome-scale metabolic model of Agathobacter rectalis DSM 17629: subsystems with one or two reactions
The model file names no subsystems; reactions are grouped by the subsystem or pathway that their identifiers have in BiGG, VMH, KEGG or MetaCyc, so a group may be only a fragment of its pathway.
Gene identifiers with a prefix, such as prot:BTA34_13940, appear to be sequence matches in KEGG and can belong to other species.

glycerol degradation V
- Phosphoenolpyruvate + Glycerone => Pyruvate + Glycerone-phosphate in the cytosol. Phosphoenolpyruvate:glycerone phosphotransferase (EC 2.7.1.121), encoded by prot:BTA34_13940 or cub:BJK06_17685 or arca:HC352_05765.

acetyl-CoA fermentation to butanoate II
- 3-Hydroxybutanoyl-CoA + NADP <=> Acetoacetyl-CoA + NADPH + H+ in the cytosol. (S)-3-Hydroxybutanoyl-CoA:NADP+ oxidoreductase (EC 1.1.1.157, 1.1.1.36), encoded by ert:EUR_03520.

molybdenum cofactor biosynthesis
- Molybdopterin + ATP <=> 5'-O-{[({[(5aR,8R,9aR)-2-amino-4-oxo-6-sulfanyl-7-sulfido-3,5,5a,8,9a,10-hexahydro-4H-pyrano[3,2-g]pteridin-8-yl]methoxy}phosphinato)oxy]phosphinato}adenosine + PPi in the cytosol. ATP:molybdopterin adenylyltransferase (EC 2.7.7.75), encoded by rpne:NCTC8284_03738 or ert:EUR_05930 or blau:DQQ01_04415.
- Molybdate + 5'-O-{[({[(5aR,8R,9aR)-2-amino-4-oxo-6-sulfanyl-7-sulfido-3,5,5a,8,9a,10-hexahydro-4H-pyrano[3,2-g]pteridin-8-yl]methoxy}phosphinato)oxy]phosphinato}adenosine + H+ <=> Mo-molybdopterin + H2O + AMP in the cytosol. Adenylyl-Molybdopterin:Molybdate Molybdate Transferase (Amp-Forming) (EC 2.10.1.1), encoded by aai:AARI_04680 or lxl:KDY119_02433 or iva:Isova_2221.

lactose degradation II
- 3-Ketolactose + H2O <=> beta-D-Glucose + 3-Keto-beta-D-galactose in the cytosol. 3-Ketolactose Hydrolase (EC 3.2.1.23), encoded by ert:EUR_16870 or ert:EUR_23330 or fmg:HYN48_03960 or lacs:H4075_15315 or ert:EUR_16880 or ert:EUR_16730.

Aminoacyl-tRNA biosynthesis
- Glu-tRNA(Gln) + H2O + ATP + L-Glutamine <=> Gln-tRNA(Gln) + ADP + Phosphate + L-Glutamate + H+ in the cytosol. Glu-Trna(Gln):L-Glutamine Amido-Ligase(Adp-Forming) (EC 6.3.5.7), encoded by ert:EUR_22360 or ert:EUR_22350 or era:ERE_19120 or ert:EUR_22340.
- Asn-tRNA(Asn) + ADP + Phosphate + L-Glutamate + 2 H+ <=> Asp-tRNA(Asn) + H2O + ATP + L-Glutamine in the cytosol. Asp-tRNA(Asn):L-glutamine amido-ligase (ADP-forming) (EC 6.3.5.6), encoded by ert:EUR_22360 or ert:EUR_22350 or era:ERE_19120 or ert:EUR_22340.

Phenylpropanoid biosynthesis
- 5-Hydroxyferuloyl-CoA + S-Adenosyl-L-methionine <=> Sinapoyl-CoA + S-Adenosyl-homocysteine + H+ in the cytosol. S-Adenosyl-L-Methionine:Caffeoyl-Coa 3-O-Methyltransferase (EC 2.1.1.104), encoded by bce:BC4378.
- beta-D-Glucosyl-2-coumarinate + H2O <=> 2-Coumarinate + beta-D-Glucose in the cytosol. Beta-D-Glucosyl-2-Coumarinate Glucohydrolase (EC 3.2.1.21), encoded by pms:KNP414_03467 or ert:EUR_24580 or ert:EUR_20760 or ert:EUR_17040 or noa:BKM31_32915 or now:GBF35_11770.

Limonene and pinene degradation
- (4S,7R)-4-Isopropenyl-7-methyl-2-oxo-oxepanone + H2O => (3S)-6-Hydroxy-3-isopropenyl-heptanoate + H+ in the cytosol. 4-isopropenyl-7-methyloxepan-2-one lactonohydrolase (EC 3.1.1.83), encoded by lmoi:VV02_16325 or ert:EUR_27150.

Caprolactam degradation
- 2-Oxepanone + H2O => 6-Hydroxyhexanoate + H+ in the cytosol. epsilon-Caprolactone lactonohydrolase (EC 3.1.1.-, 3.1.1.17), encoded by lmoi:VV02_16325 or ert:EUR_27150.

Chloroalkane and chloroalkene degradation
- Ethyne + H2O + ATP + H+ + Reducedferredoxin <=> Ethylene + ADP + Phosphate + Oxidizedferredoxin in the cytosol. Reduced Ferredoxin:Acetylene Oxidoreductase (Atp-Hydrolysing) (EC 1.18.6.1), encoded by metf:CFE53_03355 or psa:PST_1326 or chd:Calhy_2145 or mig:Metig_1419 or ceu:A7L45_06245 or dku:Desku_2205.
- cis-3-Chloro-2-propene-1-ol + NAD <=> cis-3-Chloroallyl aldehyde + NADH + H+ in the cytosol. cis-3-Chloro-2-propene-1-ol:NAD+ oxidoreductase (EC 1.1.1.1), encoded by ert:EUR_30360 or sgp:SpiGrapes_1472.

Carbon fixation in photosynthetic organisms
- D-fructose-6-phosphate + Glyceraldehyde3-phosphate <=> D-Xylulose5-phosphate + D-Erythrose4-phosphate in the cytosol. Transketolase, Putative (EC 2.2.1.1), encoded by ert:EUR_26710 or ere:EUBREC_2459 or ert:EUR_32190 or ert:EUR_32180.
- Glycerone-phosphate + D-Erythrose4-phosphate <=> Sedoheptulose 1,7-bisphosphate in the cytosol. Sedoheptulose 1,7-Bisphosphate D-Glyceraldehyde-3-Phosphate-Lyase (EC 4.1.2.-, 4.1.2.13), encoded by ert:EUR_03210 or htl:HPTL_0834.

Naphthalene degradation
- (2-Naphthyl)methanol + NAD <=> 2-Naphthaldehyde + NADH + H+ in the cytosol. Alcohol:Nad+ Oxidoreductase (EC 1.1.1.1), encoded by ert:EUR_30360 or sgp:SpiGrapes_1472.
- 1-Naphthalenemethanol + NAD <=> 1-Naphthaldehyde + NADH + H+ in the cytosol. 1-Hydroxymethylnaphthalene:Nad+ Oxidoreductase (EC 1.1.1.1), encoded by ert:EUR_30360 or sgp:SpiGrapes_1472.

Cyanoamino acid metabolism
- H2O + (R)-Prunasin <=> Mandelonitrile + ALPHA-D-GLUCOSE in the cytosol. (R)-Prunasin beta-D-glucohydrolase (EC 3.2.1.118), encoded by pms:KNP414_03467 or ert:EUR_24580 or ert:EUR_20760 or ert:EUR_17040 or noa:BKM31_32915 or now:GBF35_11770.
- (R)-Prunasin + ALPHA-D-GLUCOSE <=> (R)-Amygdalin + H2O in the cytosol. amygdalin beta-glucosidase (EC 3.2.1.117), encoded by pms:KNP414_03467 or ert:EUR_24580 or ert:EUR_20760 or ert:EUR_17040 or noa:BKM31_32915 or now:GBF35_11770.

cyanate degradation
- H+ + H2CO3 <=> H2O + CO2 in the cytosol. Carbonic acid hydro-lyase (EC 4.2.1.1), encoded by asip:AQUSIP_11000.

Butirosin and neomycin biosynthesis
- NAD + FMNH2 <=> NADH + FMN + H+ in the cytosol. FMNH2:NAD+ oxidoreductase (EC 1.5.1.-, 1.5.1.29, 1.5.1.39), encoded by fcl:A4G17_04940.
- NADPH + FMN + H+ <=> NADP + FMNH2 in the cytosol. FMN reductase (EC 1.5.1.-, 1.5.1.29, 1.5.1.38), encoded by bcu:BCAH820_1713.

Biosynthesis of ansamycins
- Aminofructose 6-phosphate + ribose-5-phosphate <=> Iminoerythrose 4-phosphate + Sedoheptulose7-phosphate in the cytosol. 1-deoxy-1-imino-D-erythrose 4-phosphate synthase (EC 2.2.1.1), encoded by ert:EUR_26710 or ere:EUBREC_2459 or ert:EUR_32190 or ert:EUR_32180.

Styrene degradation
- Acrylamide + H2O => Acrylate + NH3 in the cytosol. Acrylamidase (EC 3.5.1.4), encoded by mvq:MYVA_1393 or lagg:B0E33_10030 or vei:Veis_0353.

Aminobenzoate degradation
- Benzamide + H2O => Benzoate + NH3 in the cytosol. Acylamide aminohydrolase (EC 3.5.1.4), encoded by mvq:MYVA_1393 or lagg:B0E33_10030 or vei:Veis_0353.
- Benzoyl phosphate + H2O => Phosphate + H+ + Benzoate in the cytosol. Benzoyl phosphate phosphohydrolase (EC 3.6.1.7), encoded by ert:EUR_31040.

superpathway of seleno-compound metabolism
- O-Acetyl-L-serine + Selenide <=> Selenocysteine + Acetate in the cytosol. O3-Acetyl-L-serine acetate-lyase (adding hydrogen sulfide) (EC 2.5.1.47), encoded by pfla:Pflav_073950 or ert:EUR_32080 or ert:EUR_26550.

Taurine and hypotaurine metabolism
- ATP + Acetate <=> Acetylphosphate + ADP in the cytosol. Acetate Kinase (Ec:2.7.2.1) (EC 2.7.2.15), encoded by ert:EUR_09670.
- Phosphate + Acetyl-CoA <=> CoA + Acetylphosphate in the cytosol. Acetyl-Coa:Phosphate Acetyltransferase (EC 2.3.1.8), encoded by ert:EUR_10150.

Arachidonic acid metabolism
- 15(S)-HPETE + 2 GSH => Oxidized glutathione + 15(S)-HETE + H2O in the cytosol. Glutathione: 15-HPETE oxidoreductase (EC 1.11.1.9), encoded by apm:HIMB5_00006620.
- 5(S)-HPETE + 2 GSH => 5-HETE + H2O + Oxidized glutathione in the cytosol. Glutathione: 5-HPETE oxidoreductase (EC 1.11.1.9), encoded by apm:HIMB5_00006620.

C5-Branched dibasic acid metabolism
- Itaconate + Succinyl-CoA <=> Itaconyl-CoA + Succinate in the cytosol. Succinyl-CoA:citramalate CoA-transferase (EC 2.8.3.20, 2.8.3.7), encoded by rim:ROI_02670.

fatty acid beta-oxidation II (peroxisome)
- Hexanoyl-CoA + O2 => (2E)-Hexenoyl-CoA + H2O2 in the cytosol. Acyl-Coa Oxidase (EC 1.3.3.6), encoded by ert:EUR_03530 or fnu:FN1424.

N-Glycan biosynthesis
- GDP-mannose + Dolichyl phosphate + H+ <=> Dolichyl phosphate D-mannose + GDP in the cytosol. GDPmannose:dolichyl-phosphate O-beta-D-mannosyltransferase (EC 2.4.1.83), encoded by mag:amb1082 or bpo:BP951000_2221.

Polyketide sugar unit biosynthesis
- dTDP-3-amino-3,4,6-trideoxy-alpha-D-glucose + 2 S-Adenosyl-L-methionine => dTDP-alpha-D-desosamine + 2 S-Adenosyl-homocysteine + 2 H+ in the cytosol. S-Adenosyl-L-Methionine:Dtdp-3-Amino-3,4,6-Trideoxy-Alpha-D-Glucopyranose 3-N,N-Dimethyltransferase (EC 2.1.1.234), encoded by ag:AAC68678.

Biosynthesis of unsaturated fatty acids
- 3-Oxostearoyl-CoA + NADPH + H+ <=> 3-Hydroxystearoyl-CoA + NADP in the cytosol. rxn07573 (EC 1.1.1.-), encoded by rum:CK1_08630 or ere:EUBREC_3145 or ert:EUR_08150.

Steroid hormone biosynthesis
- Estrone 3-sulfate + H2O => Estrone + Sulfate + H+ in the cytosol. Estrone 3-sulfate sulfohydrolase (EC 3.1.6.1, 3.1.6.2), encoded by vir:X953_15095.

Steroid degradation
- 1,4-Androstadiene-3,17-dione + NADH + O2 + H+ => 9alpha-Hydroxyandrosta-1,4-diene-3,17-dione + H2O + NAD in the cytosol. Androsta-1,4-Diene-3,17-Dione,Nadh:Oxygen Oxidoreductase (9Alpha-Hydroxylating) (EC 1.14.13.142), encoded by samy:DB32_002248.

Biosynthesis of vancomycin group antibiotics
- (S)-4-Hydroxymandelate + FMN <=> 4-Hydroxybenzoylformate + FMNH2 in the cytosol. rxn04482, encoded by fpra:CG447_04040.

Metabolism of xenobiotics by cytochrome P450
- 1,2-Dihydronaphthalene-1,2-diol + NADP => 1,2-Naphthalenediol + NADPH + H+ in the cytosol. 1,2-Dihydronaphthalene-1,2-diol dehydrogenase (EC 1.3.1.20), encoded by ppy:PPE_00921.

citrate lyase activation
- ATP + Dephospho-CoA <=> 2'-(5''-triphosphoribosyl)-3'-dephospho-CoA + Adenine in the cytosol. Atp:3'-Dephospho-Coa 5-Triphosphoribosyltransferase (EC 2.4.2.52, 2.7.8.25), encoded by auh:AWM75_07060.

Fluorobenzoate degradation
- 5-Fluoromuconolactone + H2O <=> F- + 2 H+ + Maleylacetate in the cytosol. 5-fluoromuconolactone lactonohydrolase (EC 3.1.1.45), encoded by lgl:AO203_08880.
- 4-Fluoromuconolactone + H2O <=> 2 H+ + F- + Maleylacetate in the cytosol. 4-fluoromuconolactone lactonohydrolase (EC 3.1.1.45), encoded by lgl:AO203_08880.

Biosynthesis of type II polyketide products
- Plicamycin => 4'-keto-mithramycin + 2 H+ in the cytosol. R09354, encoded by ag:CAK50787.

rubber biosynthesis
- Isopentenyldiphosphate + Farnesyldiphosphate => trans,trans,cis-Geranylgeranyl diphosphate + PPi + H+ in the cytosol. Farnesyl Diphosphate:Isopentenyl Diphosphate Farnesyl Cistransferase (EC 2.5.1.-), no gene assigned.

iron reduction and absorption
- 2 Fe2+ [extracellular] => 2 Fe2+ [cytosol]. RXN-9458.ce, no gene assigned.

poly(ribitol phosphate) wall teichoic acid biosynthesis I (B. subtilis)
- Undecaprenyl diphospho N-acetyl-glucosamine + UDP-N-acetyl-D-mannosamine => N-Acetyl-beta-D-mannosaminyl-1,4-N-acetyl-D- glucosaminyldiphosphoundecaprenol + UDP in the cytosol. Udp-N-Acetyl-D-Mannosamine:N-Acetyl-Beta-D-Glucosaminyldiphosphoundecaprenol Beta-1,4-N-Acetylmannosaminyltransferase (EC 2.4.1.187), no gene assigned.

enterobacterial common antigen biosynthesis
- UDP-N-acetylglucosamine + Undecaprenylphosphate => UMP + Undecaprenyl diphospho N-acetyl-glucosamine in the cytosol. Udp-N-Acetyl-D-Glucosamine:Undecaprenyl-Phosphate N-Acetyl-D-Glucosamine Phosphotransferase (EC 2.7.8.33), no gene assigned.

L-lysine biosynthesis I
- Pyruvate + L-Aspartate4-semialdehyde => Dihydrodipicolinate + 2 H2O + H+ in the cytosol. L-Aspartate-4-Semialdehyde Hydro-Lyase (Adding Pyruvate And Cyclizing) (EC 4.2.1.52), no gene assigned.

vanillin biosynthesis I
- 4-Coumarate + H2O => Acetate + p-Hydroxybenzaldehyde in the cytosol. RXN-8871 (EC 3.5.1.-), no gene assigned.

C4 photosynthetic carbon assimilation cycle, NAD-ME type
- L-Aspartate [extracellular] => L-Aspartate [cytosol]. L-aspartate transport via diffusion (extracellular to periplasm), no gene assigned.